Alanine, aspartate and glutamate metabolism in Saccharomyces cerevisiae S288C
Subsystem of Model Exported from COBRA Toolbox (hongzhonglu/yeast_GEM_multi_omics_analysis), a genome-scale metabolic model of Saccharomyces cerevisiae S288C. It holds 15 reactions and 17 genes.

reaction | equation | compartment | EC | gene rule | PMID
1-pyrroline-5-carboxylate dehydrogenase | 1-pyrroline-5-carboxylate + 2 H2O + NAD → H+ + L-glutamate + NADH | cytoplasm | - | PUT2 | -
aspartate transaminase | L-glutamate + oxaloacetate → 2-oxoglutarate + L-aspartate | cytoplasm | - | AAT1 | -
aspartate transaminase | 2-oxoglutarate + L-aspartate ⇌ L-glutamate + oxaloacetate | cytoplasm | - | AAT2 | -
threo-3-hydroxy-L-aspartate ammonia-lyase | Threo-3-hydroxy-L-aspartate ⇌ ammonium + oxaloacetate | cytoplasm | - | SRY1 | -
aspartate transaminase | 2-oxoglutarate + L-aspartate ⇌ L-glutamate + oxaloacetate | cytoplasm | - | AAT2 | -
glutamate decarboxylase | H+ + L-glutamate → CO2 + gamma-aminobutyrate | cytoplasm | - | GAD1 | -
4-aminobutyrate transaminase | 2-oxoglutarate + gamma-aminobutyrate → L-glutamate + succinic semialdehyde | cytoplasm | - | UGA1 | -
glutamate dehydrogenase (NAD) | H2O + L-glutamate + NAD → 2-oxoglutarate + ammonium + H+ + NADH | cytoplasm | - | GDH2 | -
glutamate dehydrogenase (NADP) | 2-oxoglutarate + ammonium + H+ + NADPH → H2O + L-glutamate + NADP(+) | cytoplasm | - | GDH3 or GDH1 | -
glutamine synthetase | ammonium + ATP + L-glutamate → ADP + H+ + L-glutamine + phosphate | cytoplasm | - | GLN1 | -
asparagine synthase (glutamine-hydrolysing) | ATP + H2O + L-aspartate + L-glutamine → AMP + diphosphate + H+ + L-asparagine + L-glutamate | cytoplasm | - | ASN2 or ASN1 | -
L-Alanine:2-oxoglutarate aminotransferase | 2-oxoglutarate + L-alanine ⇌ L-glutamate + pyruvate | cytoplasm | - | ALT2 | -
glutamine-fructose-6-phosphate transaminase | D-fructose 6-phosphate + L-glutamine → alpha-D-glucosamine 6-phosphate + L-glutamate | cytoplasm | - | YMR084W or GFA1 | -
succinate-semialdehyde dehydrogenase (NADP) | H2O + NADP(+) + succinic semialdehyde → 2 H+ + NADPH + succinate | cytoplasm | - | UGA2 | -
Monoamide of a dicarboxylic acid amidohydrolase | H2O + 2-Oxoglutaramate ⇌ 2-oxoglutarate + ammonium | cytoplasm | - | NIT3 | -

Genes: PUT2, UGA1, ASN2, ASN1, AAT2, AAT1, GAD1, GDH2, GDH3, GDH1, GLN1, YMR084W, GFA1, UGA2, SRY1, ALT2, NIT3